Transport, ER membrane to Golgi membrane in Yarrowia lipolytica CLIB122
Subsystem of blankName (SysBioChalmers/Yarrowia_Multifactor), a genome-scale metabolic model of Yarrowia lipolytica CLIB122. It holds 9 reactions.

1. diglyceride transport, ER membrane-Golgi membrane
   diglyceride [endoplasmic reticulum membrane] → diglyceride [Golgi membrane]

2. phosphatidate transport, ER membrane-Golgi membrane
   phosphatidate [endoplasmic reticulum membrane] → phosphatidate [Golgi membrane]

3. phosphatidate transport, ER membrane-Golgi membrane (reversible)
   phosphatidate [Golgi membrane] → phosphatidate [endoplasmic reticulum membrane]

4. 1-phosphatidyl-1D-myo-inositol transport, ER membrane-Golgi membrane
   1-phosphatidyl-1D-myo-inositol [endoplasmic reticulum membrane] → 1-phosphatidyl-1D-myo-inositol [Golgi membrane]

5. 1-phosphatidyl-1D-myo-inositol transport, ER membrane-Golgi membrane (reversible)
   1-phosphatidyl-1D-myo-inositol [Golgi membrane] → 1-phosphatidyl-1D-myo-inositol [endoplasmic reticulum membrane]

6. phosphatidyl-L-serine transport, ER membrane-Golgi membrane
   phosphatidyl-L-serine [endoplasmic reticulum membrane] → phosphatidyl-L-serine [Golgi membrane]

7. phosphatidyl-L-serine transport, ER membrane-Golgi membrane (reversible)
   phosphatidyl-L-serine [Golgi membrane] → phosphatidyl-L-serine [endoplasmic reticulum membrane]

8. phosphatidylethanolamine transport, Golgi membrane-ER membrane
   phosphatidylethanolamine [Golgi membrane] → phosphatidylethanolamine [endoplasmic reticulum membrane]

9. phosphatidylethanolamine transport, Golgi membrane-ER membrane (reversible)
   phosphatidylethanolamine [endoplasmic reticulum membrane] → phosphatidylethanolamine [Golgi membrane]